AGORA2 Streptococcus mutans TCI 196: Plant polysaccharide degradation
Organism: Streptococcus mutans TCI 196
11 reactions and 6 genes.

- Apigenin 7-O-beta-D-glucoside + UDP-apiose <=> Apigenin 7-O-[beta-D-apiosyl-(1->2)-beta-D-glucoside] + H+ + UDP in the cytosol. UDP-apiose:apigenin 7-O-beta-D-glucoside 2-O-beta-D-apiofuranosyltransferase, encoded by K9M_RS0101230.
- Digalacturonate + H2O <=> 2 D-Galacturonate in the cytosol. Digalacturonate hydrolase, encoded by WP_002262877.1 or K9M_RS0103940.
- 29 H2O + Chicory inulin => 29 D-Fructose + D-glucose in the cytosol. Inulin degradation by beta-2->1-fructanase, no gene assigned.
- 2 H2O + Kestose (2 fru, 1 glc inulin-type fructo-oligosaccharide) => 2 D-Fructose + D-glucose in the extracellular space. Beta-2-1 fructan degradation, extracellular (EC 3.2.1.65), no gene assigned.
- 4 H2O + Kestopentaose (4 fru, 1 glc inulin-type fructo-oligosaccharide) => 4 D-Fructose + D-glucose in the extracellular space. Beta-2-1 fructan degradation, extracellular (EC 3.2.1.65), no gene assigned.
- 3 H2O + Kestotetraose (3 fru, 1 glc inulin-type fructo-oligosaccharide) => 3 D-Fructose + D-glucose in the extracellular space. Beta-2-1 fructan degradation, extracellular (EC 3.2.1.65), no gene assigned.
- H2O + Stachyose <=> D-Galactose + Raffinose in the cytosol. a-galactosidase (stachyose) (EC 3.2.1.22), encoded by K9M_RS0103910 or WP_002262871.1.
- H2O + Raffinose => D-Galactose + Sucrose in the cytosol. Raffinose galactohydrolase (EC 3.2.1.22), encoded by K9M_RS0103910 or WP_002262871.1.
- H2O + Sucrose => D-Fructose + D-glucose in the cytosol. sucrose hydrolyzing enzyme (EC 3.2.1.26), no gene assigned.
- H2O + Raffinose => D-Fructose + Melibiose in the cytosol. raffinose hydrolyzing enzyme (EC 3.2.1.26), encoded by K9M_RS0100355.
- H2O + Melibiose => D-Galactose + D-glucose in the cytosol. a-galactosidase (melibiose) (EC 3.2.1.22), encoded by WP_002262871.1 or K9M_RS0103910.

Genes: K9M_RS0101230, WP_002262877.1, K9M_RS0103940, WP_002262871.1, K9M_RS0103910, K9M_RS0100355